testTissueModel (opencobra/cobratoolbox): Triacylglycerol Synthesis
Organism: Homo sapiens
13 reactions and 24 genes.

reaction | equation | compartment | EC | gene rule | PMID
DHAPA: dihydroxyacetone phosphate acyltransferase | R total Coenzyme A + Dihydroxyacetone phosphate → acyl-dihydroxyacetone phosphate + CoA | cytosol | 2.3.1.42 | GNPAT | -
DHAPAx: dihydroxyacetone phosphate acyltransferase | R total Coenzyme A + Dihydroxyacetone phosphate → acyl-dihydroxyacetone phosphate + CoA | peroxisome | 2.3.1.42 | GNPAT | -
GPAM_hs: glycerol-3-phosphate acyltransferase | R total Coenzyme A + Glycerol 3-phosphate → lysophosphatidic acid (homo sapiens) + CoA | cytosol | 2.3.1.15 | GPAM | -
AGPAT1: 1-acylglycerol-3-phosphate O-acyltransferase 1 | R total 2 coenzyme A + lysophosphatidic acid (homo sapiens) → CoA + phosphatidic acid (homo sapiens) | cytosol | 2.3.1.51 | (AGPAT2) or (GPAT4) or (AGPAT4) or (AGPAT3) or (AGPAT3) or (AGPAT5) or (AGPAT1) | -
PPAP: phosphatidic acid phosphatase | H2O + phosphatidic acid (homo sapiens) → diacylglycerol (homo sapiens) + Phosphate | cytosol | 3.1.3.4 | (PLPP2) or (PLPP1) or (PLPP3) or (PLPP1) | -
DGAT: diacylglycerol acyltransferase | R total 3 Coenzyme A + diacylglycerol (homo sapiens) → CoA + triacylglycerol (homo sapiens) | cytosol | - | (DGAT1) or (DGAT2) | -
LPS: lipase | H2O + triacylglycerol (homo sapiens) → R total 3 position + diacylglycerol (homo sapiens) + H+ | cytosol | 3.1.1.3 | LPL | -
LPS2: lipase | diacylglycerol (homo sapiens) + H2O → R total + H+ + monoacylglycerol 2 (homo sapiens) | cytosol | 3.1.1.3 | LPL | -
LPS3: lipase | H2O + monoacylglycerol 2 (homo sapiens) → R total 2 position + Glycerol + H+ | cytosol | 3.1.1.23 | (MGLL) or (MGLL) | -
MOGAT: monoacylglycerol acyltransferase | R total Coenzyme A + monoacylglycerol 2 (homo sapiens) → CoA + diacylglycerol (homo sapiens) | cytosol | - | (MOGAT1) or (MOGAT2) | -
GPAMm_hs: glycerol-3-phosphate acyltransferase | R total Coenzyme A + Glycerol 3-phosphate → lysophosphatidic acid (homo sapiens) + CoA | mitochondrion | 2.3.1.15 | GPAM | -
LPS4e: phospholipase | H2O + phosphatidylglycerol (homo sapiens) → 1 acyl phosphoglycerol + R total 2 position + H+ | extracellular space | - | PLA2G3 | -
LPSe: lipase | H2O + triacylglycerol (homo sapiens) → R total 3 position + diacylglycerol (homo sapiens) + H+ | extracellular space | 3.1.1.3 | (LIPC) or (LIPG) or (PNLIPRP1) or (LIPF) or (PNLIPRP2) or (PNLIP) | -

Genes: AGPAT2, GPAT4, AGPAT4, AGPAT3, AGPAT5, AGPAT1, DGAT1, DGAT2, GNPAT, GPAM, LPL, MGLL, PLA2G3, LIPC, LIPG, PNLIPRP1, LIPF, PNLIPRP2, PNLIP, MOGAT1, MOGAT2, PLPP2, PLPP1, PLPP3